2-Acyl-sn-glycero-3-phosphoglycerol (N-C16:1) metabolism (SMP0699278)

Organism: Yersinia pestis
Category: Metabolite Pathway / Metabolic
Propagated by homology from SMP0653539

Description
The metabolism of 1-Acyl-sn-glycero-3-phosphoethanolamine compounds represents a tightly coordinated sequence of biosynthetic and degradative processes that connect lipid metabolism with central carbon pathways such as glycolysis. The pathway typically begins with the formation of glycerol 3-phosphate, generated through the NADPH-dependent reduction of dihydroxyacetone phosphate (DHAP) by glycerol-3-phosphate dehydrogenase, linking the lipid pathway to glycolytic intermediates. This glycerol 3-phosphate then serves as a foundational scaffold for phospholipid biosynthesis. In the first acylation step, glycerol-3-phosphate acyltransferase transfers an acyl group from a corresponding acyl-CoA (such as lauroyl-, myristoyl-, or palmitoyl-CoA) to the sn-1 position, producing a lysophosphatidic acid (LysoPA) species. A second acyl chain, typically unsaturated, is added at the sn-2 position by 1-acylglycerol-3-phosphate O-acyltransferase, forming a fully acylated phosphatidic acid (PA). This PA is then activated by CDP-diglyceride synthetase using cytidine triphosphate (CTP) to yield CDP-diacylglycerol (CDP-DG), a key intermediate in the biosynthesis of phospholipids. Through the action of phosphatidylserine synthase, L-serine is incorporated to form phosphatidylserine (PS), which is subsequently decarboxylated by phosphatidylserine decarboxylase to produce phosphatidylethanolamine (PE). This PE can then undergo N-acylation of its ethanolamine headgroup, catalyzed by phospholipase A1, which transfers an additional acyl group (often saturated) from an acyl-CoA to form 1-Acyl-sn-glycero-3-phosphoethanolamine (N-acyl-PE). At this point, the N-acyl-PE molecule may function as a membrane-associated signaling or structural lipid. However, it can also be routed back into central metabolism. Glycerophosphoryl diester phosphodiesterase hydrolyzes the compound to yield 1-acyl-sn-glycerol 3-phosphate, ethanolamine, and a proton. The liberated ethanolamine is further catabolized by ethanolamine ammonia-lyase, which converts it into acetaldehyde and ammonia. Acetaldehyde is then oxidized by acetaldehyde dehydrogenase in the presence of NAD⁺ and Coenzyme A to form acetyl-CoA, a core metabolic intermediate that feeds directly into the TCA cycle or glycolysis via the acetyl-CoA.